KBase model GCF_000063505.1, a genome-scale metabolic model of Synechococcus sp. WH 7803: subsystems with one or two reactions
The model file names no subsystems; reactions are grouped by the subsystem or pathway that their identifiers have in BiGG, VMH, KEGG or MetaCyc, so a group may be only a fragment of its pathway.

- ATP + D-Lyxulose <=> ADP + H+ + D-Xylulose5-phosphate in the cytosol. ATP:D-xylulose 5-phosphotransferase (EC 2.7.1.17), encoded by SYNWH7803_RS00795.
Subsystem: Pentose and glucuronate interconversions

- H2O + H+ + 2-Phenylacetamide <=> NH3 + PACT in the cytosol. 2-phenylacetamide amidohydrolase (EC 3.5.1.4), encoded by SYNWH7803_RS05085.
- 2-Oxoglutarate + L-Phenylalanine <=> L-Glutamate + Phenylpyruvate in the cytosol. L-Phenylalanine:2-oxoglutarate aminotransferase (EC 2.6.1.1, 2.6.1.5, 2.6.1.57), encoded by SYNWH7803_RS11525.
Subsystem: Phenylalanine metabolism

- D-Arabinose5-phosphate <=> D-Ribulose5-phosphate in the cytosol. D-arabinose-5-phosphate aldose-ketose-isomerase (EC 5.3.1.13), encoded by SYNWH7803_RS01160.
Subsystem: superpathway of (Kdo)2-lipid A biosynthesis

- H2O + PPi => 2 Phosphate + H+ in the cytosol. diphosphate phosphohydrolase (EC 3.6.1.1), encoded by SYNWH7803_RS03060 and SYNWH7803_RS03155.
Subsystem: (aminomethyl)phosphonate degradation

- H2S2O3 + O-Acetyl-L-serine + trdrd => Acetate + H+ + Sulfite + L-Cysteine + trdox in the cytosol. O3-acetyl-L-serine:thiosulfate 2-amino-2-carboxyethyltransferase (reducing, L-cysteine-forming) (EC 2.5.1.47, 2.5.1.49), encoded by SYNWH7803_RS11045 and SYNWH7803_RS02965.
Subsystem: Cysteine Metabolism

- ATP + Acetate <=> ADP + Acetylphosphate in the cytosol. ATP:acetate phosphotransferase (EC 2.7.2.1, 2.7.2.15), encoded by SYNWH7803_RS01005.
Subsystem: Taurine and hypotaurine metabolism

- H2O [cytosol] => H2O [extracellular space]. H2Ot5, no gene assigned.
Subsystem: Transport, Vacuolar

- H2O + Inositol 1-phosphate => Phosphate + L-Inositol in the cytosol. 1D-myo-Inositol 1-phosphate phosphohydrolase (EC 3.1.3.25), encoded by SYNWH7803_RS06105.
- H2O + Inositol 4-phosphate => Phosphate + L-Inositol in the cytosol. 1D-myo-Inositol 4-phosphate phosphohydrolase (EC 3.1.3.25), encoded by SYNWH7803_RS06105.
Subsystem: Inositol phosphate metabolism

- S-Dihydroorotate + Menaquinone 8 => Orotate + Menaquinol 8 in the cytosol. dihydroorotic acid (menaquinone-8) (EC 1.3.3.1), encoded by SYNWH7803_RS11710.
Subsystem: Purine and Pyrimidine Biosynthesis

- Ca2+ [cytosol] + H+ [extracellular space] <=> Ca2+ [extracellular space] + H+ [cytosol]. calcium transport in/out via proton antiporter (EC 2.A.19.-.-), encoded by SYNWH7803_RS09895.
- H+ [extracellular space] + L-Lactate [extracellular space] <=> H+ [cytosol] + L-Lactate [cytosol]. L-lactate reversible transport via proton symport, encoded by SYNWH7803_RS01640.
Subsystem: Transport, extracellular

- H2O + D-fructose-1,6-bisphosphate => Phosphate + D-fructose-6-phosphate in the cytosol. D-Fructose-1,6-bisphosphate 1-phosphohydrolase (EC 3.1.3.11), encoded by SYNWH7803_RS06405.
- D-fructose-1,6-bisphosphate <=> Glycerone-phosphate + Glyceraldehyde3-phosphate in the cytosol. D-fructose-1,6-bisphosphate D-glyceraldehyde-3-phosphate-lyase (glycerone-phosphate-forming) (EC 4.1.2.13), encoded by SYNWH7803_RS05650 or SYNWH7803_RS10605.
Subsystem: Methane metabolism

- UDP-N-acetyl-D-mannosamine + Undecaprenyl diphospho N-acetyl-glucosamine <=> UDP + N-Acetyl-beta-D-mannosaminyl-1,4-N-acetyl-D- glucosaminyldiphosphoundecaprenol in the cytosol. UDP-N-acetyl-D-mannosamine:N-acetyl-beta-D-glucosaminyldiphosphoundecaprenol beta-1,4-N-acetylmannosaminyltransferase (EC 2.4.1.187), encoded by SYNWH7803_RS01400.
Subsystem: poly(ribitol phosphate) wall teichoic acid biosynthesis I (B. subtilis)

- L-Glutamate + L-3-Cyanoalanine <=> H2O + gamma-Glutamyl-beta-cyanoalanine in the cytosol. (5-Glutamyl)-peptide:amino-acid 5-glutamyltransferase (EC 2.3.2.2), encoded by SYNWH7803_RS04315.
Subsystem: Cyanoamino acid metabolism

- Muconolactone <=> H+ + cis,cis-Muconate in the cytosol. 2,5-Dihydro-5-oxofuran-2-acetate lyase (decyclizing) (EC 5.5.1.1), encoded by SYNWH7803_RS08650.
Subsystem: catechol degradation to beta-ketoadipate

- Isopentenyldiphosphate + all-trans-Hexaprenyl diphosphate => PPi + H+ + all-trans-Heptaprenyl diphosphate in the cytosol. trans-hexaprenyltranstransferase (EC 2.5.1.-, 2.5.1.30), encoded by SYNWH7803_RS05100.
Subsystem: Teichoic acid biosynthesis

- Glycerol-3-phosphate + strcoa => CoA + 1-octadecanoyl-sn-glycerol 3-phosphate in the cytosol. acyl-CoA:sn-glycerol-3-phosphate 1-O-acyltransferase (EC 2.3.1.15), encoded by SYNWH7803_RS09545 and SYNWH7803_RS11125.
Subsystem: superpathway of phospholipid biosynthesis I (bacteria)

- ATP + NH3 + Undecaprenyl-diphospho-N-acetylmuramoyl-(N-acetylglucosamine)-L-alanyl-D-glutamyl-L-lysyl-D-alanyl-D-alanine => ADP + Phosphate + H+ + Undecaprenyl-diphospho-N-acetylmuramoyl-(N-acetylglucosamine)-L-alanyl-D-glutaminyl-L-lysyl-D-alanyl-D-alanine in the cytosol. Undecaprenyl-diphospho-N-acetylmuramoyl-(N-acetylglucosamine)- (EC 6.3.1.2), encoded by SYNWH7803_RS06605.
Subsystem: Peptidoglycan Metabolism

- H2O + Benzamide => NH3 + Benzoate in the cytosol. Acylamide aminohydrolase (EC 3.5.1.4), encoded by SYNWH7803_RS05085.
- H2O + 4-Nitrophenyl phosphate => Phosphate + PNP in the cytosol. 4-Nitrophenyl phosphate phosphohydrolase (EC 3.1.3.1, 3.1.3.2, 3.1.3.41), encoded by SYNWH7803_RS00580 and SYNWH7803_RS00520 and SYNWH7803_RS00585 and SYNWH7803_RS12570.
Subsystem: Aminobenzoate degradation

- ATP + Lipoate <=> PPi + Lipoyl-AMP in the cytosol. ATP:lipoate adenylyltransferase (EC 2.7.7.63), encoded by SYNWH7803_RS03345.
Subsystem: Lipoic acid metabolism

- 2 H+ + 2 O2- => O2 + H2O2 in the cytosol. Superoxide:superoxide oxidoreductase (EC 1.15.1.1), encoded by SYNWH7803_RS08570 or SYNWH7803_RS04695.
Subsystem: superoxide radicals degradation

- H2O + GTP => Formate + H+ + 7,8-Dihydroneopterin 3'-triphosphate in the cytosol. GTP 7,8-8,9-dihydrolase (EC 3.5.4.16), encoded by SYNWH7803_RS03325.
- 1-4-Dihydroxy-2-naphthoate + Farnesylfarnesylgeraniol => CO2 + PPi + 2-Demethylmenaquinol 8 in the cytosol. 1,4-dihydroxy-2-naphthoate octaprenyltransferase (EC 2.5.1.74), no gene assigned.
Subsystem: superpathway of chorismate metabolism

- L-Malate + Ubiquinone-8 => Oxaloacetate + Ubiquinol-8 in the cytosol. FAD-dependent malate dehydrogenase (EC 1.1.5.4, 1.1.99.16), encoded by SYNWH7803_RS03045.
Subsystem: TCA cycle VII (acetate-producers)

- 2-Oxo-6-aminocaproate => H2O + H+ + delta1-Piperideine-2-carboxylate in the cytosol. 6-Amino-2-oxohexanoate cyclation, no gene assigned.
Subsystem: Lysine degradation

- UDP-glucose <=> UDP-galactose in the cytosol. UDPglucose 4-epimerase (EC 5.1.3.2), encoded by SYNWH7803_RS01180.
Subsystem: Galactose metabolism

- NADH [cytosol] + 4.5 H+ [cytosol] + Ubiquinone-8 [cytosol] <=> NAD [cytosol] + 3.5 H+ [extracellular space] + Ubiquinol-8 [cytosol]. NADH dehydrogenase (ubiquinone-8 & 3.5 protons) (EC 1.6.5.3), encoded by SYNWH7803_RS11320 and SYNWH7803_RS11445 and SYNWH7803_RS01240 and SYNWH7803_RS01235 and SYNWH7803_RS01230 and SYNWH7803_RS11325.
Subsystem: Oxidoreduction of electron transfer metabolites

- Isopentenyldiphosphate + Farnesyldiphosphate => PPi + H+ + trans,trans,cis-Geranylgeranyl diphosphate in the cytosol. Farnesyl diphosphate:Isopentenyl diphosphate farnesyl cistransferase (EC 2.5.1.-), encoded by SYNWH7803_RS07540.
Subsystem: rubber biosynthesis

- 3 H+ + kdo2-lipid a + ADP-L-glycero-D-manno-heptose => ADP + heptosyl-kdo2-lipidA in the cytosol. heptosyltransferase I (LPS core synthesis) (EC 2.4.-.-), no gene assigned.
- ADP-L-glycero-D-manno-heptose + heptosyl-kdo2-lipidA <=> ADP + heptosyl-heptosyl-kdo2-lipidA in the cytosol. heptosyltransferase II (LPS core synthesis) (EC 2.-.-.-), encoded by SYNWH7803_RS00625 and SYNWH7803_RS09175.
Subsystem: Lipid A-core biosynthesis (E. coli K-12)

- H2O + FAD + H+ + D-Alanine <=> NH3 + Pyruvate + FADH2 in the cytosol. D-Amino acid dehydrogenase (EC 1.4.99.1), encoded by SYNWH7803_RS12435.
Subsystem: Alanine and Aspartate Metabolism

- L-Malate + Menaquinone 8 => Oxaloacetate + Menaquinol 8 in the cytosol. Malate dehydrogenase (menaquinone 8 as acceptor) (EC 1.1.99.16), encoded by SYNWH7803_RS03045.
Subsystem: Citric Acid Cycle

- NAD + 6-Phospho-D-gluconate <=> NADH + CO2 + D-Ribulose5-phosphate in the cytosol. rxn11040 (EC 1.1.1.343, 1.1.1.44), encoded by SYNWH7803_RS06390.
Subsystem: heterolactic fermentation

- ADP [cytosol] + Phosphate [cytosol] + 4 H+ [extracellular space] <=> H2O [cytosol] + ATP [cytosol] + 3 H+ [cytosol]. F(1)-ATPase (EC 3.6.3.14, 7.1.2.2), encoded by SYNWH7803_RS09960 and SYNWH7803_RS09880 and SYNWH7803_RS09955 and SYNWH7803_RS09875 and SYNWH7803_RS09990 and SYNWH7803_RS09965.
Subsystem: ATP biosynthesis

- S-Adenosyl-L-methionine + UroporphyrinogenIII <=> S-Adenosyl-homocysteine + H+ + Precorrin 1 in the cytosol. S-adenosyl-L-methionine:uroporphyrinogen-III C-methyltransferase (EC 2.1.1.107), encoded by SYNWH7803_RS12315.
- S-Adenosyl-L-methionine + Precorrin 1 <=> S-Adenosyl-homocysteine + Precorrin 2 in the cytosol. S-adenosyl-L-methionine:precorrin-1 C-methyltransferase (EC 2.1.1.107), encoded by SYNWH7803_RS12315.
Subsystem: adenosylcobalamin biosynthesis II (aerobic)

- L-Alanine <=> D-Alanine in the cytosol. alanine racemase (EC 5.1.1.1), encoded by SYNWH7803_RS01995.
- ATP + 2 D-Alanine => ADP + Phosphate + H+ + Ala-Ala in the cytosol. D-AlanineD-Alanine ligase (ADP-forming) (EC 6.3.2.4), no gene assigned.
Subsystem: D-Alanine metabolism

- ATP + CoA + Acetoacetate => PPi + AMP + H+ + Acetoacetyl-CoA in the cytosol. Acetoacetate:CoA ligase (AMP-forming) (EC 6.2.1.16), encoded by SYNWH7803_RS02940.
Subsystem: Butanoate metabolism

- NADH + H+ + Ubiquinone-8 => NAD + Ubiquinol-8 in the cytosol. dihydronicotinamide adenine dinucleotide-coenzyme Q reductase (EC 1.6.5.2, 1.6.5.3, 1.6.5.9), encoded by SYNWH7803_RS10725 and SYNWH7803_RS01700.
Subsystem: aerobic respiration I (cytochrome c)

- Isopentenyldiphosphate + Geranylgeranyl diphosphate => PPi + H+ + pendp in the cytosol. geranylgeranyl-diphosphate:isopentenyl-diphosphate transtransferase (EC 2.5.1.81), encoded by SYNWH7803_RS05100.
Subsystem: ophiobolin F biosynthesis

- UDP-N-acetylglucosamine + Undecaprenylphosphate <=> UMP + Undecaprenyl diphospho N-acetyl-glucosamine in the cytosol. UDP-N-acetyl-D-glucosamine:undecaprenyl-phosphate N-acetyl-D-glucosamine phosphotransferase (EC 2.7.8.33), encoded by SYNWH7803_RS01495.
Subsystem: enterobacterial common antigen biosynthesis

- Isopentenyldiphosphate + pendp => PPi + H+ + all-trans-Hexaprenyl diphosphate in the cytosol. PPTT (EC 2.5.1.-, 2.5.1.33), encoded by SYNWH7803_RS05100.
Subsystem: Quinone Biosynthesis

- H2O + ATP + Selenide <=> Phosphate + AMP + 2 H+ + Selenophosphate in the cytosol. ATP:selenide, water phosphotransferase (EC 2.7.9.3), encoded by SYNWH7803_RS01175.
Subsystem: Selenocompound metabolism

- ATP + CoA + ocdca => PPi + AMP + H+ + strcoa in the cytosol. acyl-coenzyme A ligase (EC 6.2.1.3), encoded by SYNWH7803_RS02940.
- ATP + CoA + Myristic acid => PPi + AMP + H+ + Myristoyl-CoA in the cytosol. acyl-coenzyme A ligase (EC 6.2.1.3), encoded by SYNWH7803_RS02940.
Subsystem: long-chain fatty acid activation

- Succinate + H+ + Cystathionine <=> L-Cysteine + O-Succinyl-L-homoserine in the cytosol. O-Succinyl-L-homoserine succinate-lyase (adding cysteine) (EC 2.5.1.48), encoded by SYNWH7803_RS02970.
Subsystem: Methionine and cysteine metabolism

- H+ [extracellular space] + K+ [cytosol] <=> H+ [cytosol] + K+ [extracellular space]. potassium transport out via proton antiport (EC 2.A.37.-.-), encoded by SYNWH7803_RS10740 or SYNWH7803_RS10745.
Subsystem: Channel-type facilitator

- H2O + Acrylamide => NH3 + Acrylate in the cytosol. AMID5 (EC 3.5.1.4), encoded by SYNWH7803_RS05085.
Subsystem: Styrene degradation

- UDP-glucose + D-glucose-6-phosphate <=> UDP + Trehalose 6-phosphate in the cytosol. UDPglucose:D-glucose-6-phosphate 1-alpha-D-glucosyltransferase (EC 2.4.1.15), encoded by SYNWH7803_RS06080.
Subsystem: trehalose biosynthesis I

- AMP + Triphosphate <=> ADP + PPi in the cytosol. adenylate kinase (Inorganic triphosphate), encoded by SYNWH7803_RS02050.
Subsystem: Nucleotide Metabolism

- Arsenite [cytosol] <=> Arsenite [extracellular space]. arsenite transporter via uniport, encoded by SYNWH7803_RS02665.
Subsystem: arsenic detoxification (mammals)

- S-Dihydroorotate + Ubiquinone-8 => Orotate + Ubiquinol-8 in the cytosol. (S)-dihydroorotate:quinone oxidoreductase (EC 1.3.3.1, 1.3.5.2), encoded by SYNWH7803_RS11710.
Subsystem: superpathway of histidine, purine, and pyrimidine biosynthesis

- K+ [extracellular space] <=> K+ [cytosol]. Potassium uptake (EC 1.A.1.-.-), encoded by SYNWH7803_RS12080 and SYNWH7803_RS12045.
Subsystem: Transport, Outer Membrane Porin

- H2O + Indole-3-acetamide => NH3 + Indoleacetate in the cytosol. Indole-3-acetamide amidohydrolase (EC 3.5.1.4), encoded by SYNWH7803_RS05085.
Subsystem: Tryptophan metabolism

- Pyruvate + H+ <=> CO2 + Acetaldehyde in the cytosol. pyruvate carboxy-lyase (acetaldehyde-forming) (EC 4.1.1.1), encoded by SYNWH7803_RS04330.
Subsystem: pyruvate fermentation to ethanol II

- ATP + Formate + GAR => ADP + Phosphate + H+ + N-Formyl-GAR in the cytosol. glycinamide ribonucleotide transformylase (EC 2.1.2.-), encoded by SYNWH7803_RS12505.
Subsystem: superpathway of purine nucleotides de novo biosynthesis II

- NADP + D-glucose-6-phosphate <=> NADPH + H+ + 6-phospho-D-glucono-1-5-lactone in the cytosol. D-glucose-6-phosphate:NADP+ 1-oxidoreductase (EC 1.1.1.363, 1.1.1.49), encoded by SYNWH7803_RS07695.
Subsystem: pentose phosphate pathway (oxidative branch) I

- ATP + CoA + octadecenoate => PPi + AMP + Octadecenoyl-CoA in the cytosol. fatty-acid--CoA ligase (octadecenoate), encoded by SYNWH7803_RS02940.
Subsystem: Fatty acid activation

- 12 NADPH + Acetyl-CoA + 17 H+ + 6 Malonyl-CoA => 5 H2O + 12 NADP + 7 CoA + 6 CO2 + Myristic acid in the cytosol. b-ketoacyl synthetase (n-C14:0), no gene assigned.
Subsystem: Lipids

- NAD + CoA + 2-Oxoglutarate => NADH + CO2 + Succinyl-CoA in the cytosol. 2-Oxoglutarate dehydrogenase complex (EC 1.2.1.M9, 1.2.4.2, 1.8.1.4), no gene assigned.
Subsystem: superpathway of cytosolic glycolysis (plants), pyruvate dehydrogenase and TCA cycle

- 16 NADPH + 15 H+ + Acetoacetyl-ACP + 7 Malonyl-acyl-carrierprotein- => 8 H2O + 16 NADP + 7 CO2 + 7 ACP + Octadecanoyl-ACP in the cytosol. Fatty acid biosynthesis (n-C18:0), no gene assigned.
Subsystem: Fatty acid synthesis

- APS + FADH2 => FAD + AMP + 2 H+ + Sulfite in the cytosol. AMP,sulfite:acceptor oxidoreductase (adenosine-5'-phosphosulfate-forming) (EC 1.8.99.2), no gene assigned.
Subsystem: Sulfur metabolism

- Pyruvate + L-Aspartate4-semialdehyde => 2 H2O + H+ + Dihydrodipicolinate in the cytosol. L-Aspartate-4-semialdehyde hydro-lyase (adding pyruvate and cyclizing) (EC 4.2.1.52), no gene assigned.
Subsystem: L-lysine biosynthesis I

- NAD + CoA + 4MOP => NADH + CO2 + Isovaleryl-CoA in the cytosol. 4-methyl-2-oxopentanoate:NAD+ oxidoreductase (CoA-mehtylpropanoylating) (EC 1.2.1.25), no gene assigned.
Subsystem: L-leucine degradation I

- NAD + CoA + 3MOP => NADH + CO2 + 2-Methylbutyryl-CoA in the cytosol. (S)-3-methyl-2-oxopentanoate:NAD+ 2-oxidoreductase (CoA-methylbutanoylating) (EC 1.2.1.-, 1.2.1.25), no gene assigned.
Subsystem: L-isoleucine degradation I

- NAD + 2-Isopropylmalate => NADH + CO2 + 4MOP in the cytosol. 3-isopropylmalate dehydrogenase, no gene assigned.
Subsystem: Valine, leucine, and isoleucine metabolism

- H2O + NADP + p-Hydroxybenzaldehyde => NADPH + 2 H+ + 4-Hydroxybenzoate in the cytosol. 4-Hydroxybenzaldehyde:NADP+ oxidoreductase (EC 1.2.1.7), no gene assigned.
Subsystem: Toluene degradation